filtered-Reactions.tbl (DriesClose/Validation-PaRMMoSaHN): methyl ketone biosynthesis (engineered)
Organism: an organism or community that the file does not name
5 reactions and 1 gene.

- H+ + O2 + strcoa -> H2O2 + (2E)-Octadecenoyl-CoA in the cytosol. acyl-CoA oxidase (octadecanoyl-CoA), peroxisomal (EC 1.3.3.6), encoded by BCPNCO_18270.
- O2 + Palmitoyl-CoA -> H2O2 + (2E)-Hexadecenoyl-CoA in the cytosol. acyl-CoA oxidase (hexadecanoyl-CoA), peroxisomal (EC 1.3.3.6), encoded by BCPNCO_18270.
- O2 + Myristoyl-CoA -> H2O2 + (2E)-Tetradecenoyl-CoA in the cytosol. acyl-CoA oxidase (EC 1.3.3.6), encoded by BCPNCO_18270.
- O2 + Lauroyl-CoA -> H2O2 + (2E)-Dodecenoyl-CoA in the cytosol. acyl-CoA oxidase (dodecanoyl-CoA), peroxisomal (EC 1.3.3.6), encoded by BCPNCO_18270.
- O2 + Decanoyl-CoA -> H2O2 + (2E)-Decenoyl-CoA in the cytosol. acyl-CoA oxidase (decanoyl-CoA), peroxisomal (EC 1.3.3.6), encoded by BCPNCO_18270.